A3R06 (sirno/niche_expansion_data): Transport, Inner Membrane (part 1 of 2)
Organism: an organism or community that the file does not name
184 reactions and 138 genes.
The model file names no subsystems; reactions are grouped by the subsystem or pathway that their identifiers have in BiGG, VMH, KEGG or MetaCyc, so a group may be only a fragment of its pathway.

1. 1,2 diacylglycerol transport via flipping (periplasm to cytoplasm, n-C12:0) (12DGR120tipp)
   1,2-Diacyl-sn-glycerol (didodecanoyl, n-C12:0) [periplasm] -> 1,2-Diacyl-sn-glycerol (didodecanoyl, n-C12:0) [cytosol]

2. 1,2 diacylglycerol transport via flipping (periplasm to cytoplasm, n-C14:0) (12DGR140tipp)
   1,2-Diacyl-sn-glycerol (ditetradecanoyl, n-C14:0) [periplasm] -> 1,2-Diacyl-sn-glycerol (ditetradecanoyl, n-C14:0) [cytosol]

3. 1,2 diacylglycerol transport via flipping (periplasm to cytoplasm, n-C14:1) (12DGR141tipp)
   1,2-Diacyl-sn-glycerol (ditetradec-7-enoyl, n-C14:1) [periplasm] -> 1,2-Diacyl-sn-glycerol (ditetradec-7-enoyl, n-C14:1) [cytosol]

4. 1,2 diacylglycerol transport via flipping (periplasm to cytoplasm, n-C16:1) (12DGR161tipp)
   1,2-Diacyl-sn-glycerol (dihexadec-9-enoyl, n-C16:1) [periplasm] -> 1,2-Diacyl-sn-glycerol (dihexadec-9-enoyl, n-C16:1) [cytosol]

5. 1,2 diacylglycerol transport via flipping (periplasm to cytoplasm, n-C18:0) (12DGR180tipp)
   1,2-Diacyl-sn-glycerol (dioctadecanoyl, n-C18:0) [periplasm] -> 1,2-Diacyl-sn-glycerol (dioctadecanoyl, n-C18:0) [cytosol]

6. 1,2 diacylglycerol transport via flipping (periplasm to cytoplasm, n-C18:1) (12DGR181tipp)
   1,2-Diacyl-sn-glycerol (dioctadec-11-enoyl, n-C18:1) [periplasm] -> 1,2-Diacyl-sn-glycerol (dioctadec-11-enoyl, n-C18:1) [cytosol]

7. 1,4-alpha-D-glucan transport via ABC system (periplasm) (14GLUCANabcpp)
   ATP [cytosol] + H2O [cytosol] + 1,4-alpha-D-glucan [periplasm] -> 1,4-alpha-D-glucan [cytosol] + ADP [cytosol] + H+ [cytosol] + Phosphate [cytosol]
   Genes: SEED_fig_6666666_289160_peg_2154 or SEED_fig_6666666_289160_peg_2691

8. 2-Acyl-sn-glycero-3-phosphoethanolamine (n-C12:0) transporter via facilitated diffusion (periplasm) (2AGPE120tipp)
   2-Acyl-sn-glycero-3-phosphoethanolamine (n-C12:0) [periplasm] -> 2-Acyl-sn-glycero-3-phosphoethanolamine (n-C12:0) [cytosol]

9. 2-Acyl-sn-glycero-3-phosphoethanolamine (n-C14:0) transporter via facilitated diffusion (periplasm) (2AGPE140tipp)
   2-Acyl-sn-glycero-3-phosphoethanolamine (n-C14:0) [periplasm] -> 2-Acyl-sn-glycero-3-phosphoethanolamine (n-C14:0) [cytosol]

10. 2-Acyl-sn-glycero-3-phosphoethanolamine (n-C14:1) transporter via facilitated diffusion (periplasm) (2AGPE141tipp)
   2-Acyl-sn-glycero-3-phosphoethanolamine (n-C14:1) [periplasm] -> 2-Acyl-sn-glycero-3-phosphoethanolamine (n-C14:1) [cytosol]

11. 2-Acyl-sn-glycero-3-phosphoethanolamine (n-C16:1) transporter via facilitated diffusion (periplasm) (2AGPE161tipp)
   2-Acyl-sn-glycero-3-phosphoethanolamine (n-C16:1) [periplasm] -> 2-Acyl-sn-glycero-3-phosphoethanolamine (n-C16:1) [cytosol]

12. 2-Acyl-sn-glycero-3-phosphoethanolamine (n-C18:0) transporter via facilitated diffusion (periplasm) (2AGPE180tipp)
   2-Acyl-sn-glycero-3-phosphoethanolamine (n-C18:0) [periplasm] -> 2-Acyl-sn-glycero-3-phosphoethanolamine (n-C18:0) [cytosol]

13. 2-Acyl-sn-glycero-3-phosphoethanolamine (n-C18:1) transporter via facilitated diffusion (periplasm) (2AGPE181tipp)
   2-Acyl-sn-glycero-3-phosphoethanolamine (n-C18:1) [periplasm] -> 2-Acyl-sn-glycero-3-phosphoethanolamine (n-C18:1) [cytosol]

14. 2-Acyl-sn-glycero-3-phosphoglycerol (n-C12:0) transporter via facilitated diffusion (periplasm) (2AGPG120tipp)
   2-Acyl-sn-glycero-3-phosphoglycerol (n-C12:0) [periplasm] -> 2-Acyl-sn-glycero-3-phosphoglycerol (n-C12:0) [cytosol]

15. 2-Acyl-sn-glycero-3-phosphoglycerol (n-C14:0) transporter via facilitated diffusion (periplasm) (2AGPG140tipp)
   2-Acyl-sn-glycero-3-phosphoglycerol (n-C14:0) [periplasm] -> 2-Acyl-sn-glycero-3-phosphoglycerol (n-C14:0) [cytosol]

16. 2-Acyl-sn-glycero-3-phosphoglycerol (n-C14:1) transporter via facilitated diffusion (periplasm) (2AGPG141tipp)
   2-Acyl-sn-glycero-3-phosphoglycerol (n-C14:1) [periplasm] -> 2-Acyl-sn-glycero-3-phosphoglycerol (n-C14:1) [cytosol]

17. 2-Acyl-sn-glycero-3-phosphoglycerol (n-C16:0) transporter via facilitated diffusion (periplasm) (2AGPG160tipp)
   2-Acyl-sn-glycero-3-phosphoglycerol (n-C16:0) [periplasm] -> 2-Acyl-sn-glycero-3-phosphoglycerol (n-C16:0) [cytosol]

18. 2-Acyl-sn-glycero-3-phosphoglycerol (n-C16:1) transporter via facilitated diffusion (periplasm) (2AGPG161tipp)
   2-Acyl-sn-glycero-3-phosphoglycerol (n-C16:1) [periplasm] -> 2-Acyl-sn-glycero-3-phosphoglycerol (n-C16:1) [cytosol]

19. 2-Acyl-sn-glycero-3-phosphoglycerol (n-C18:0) transporter via facilitated diffusion (periplasm) (2AGPG180tipp)
   2-Acyl-sn-glycero-3-phosphoglycerol (n-C18:0) [periplasm] -> 2-Acyl-sn-glycero-3-phosphoglycerol (n-C18:0) [cytosol]

20. 2-Acyl-sn-glycero-3-phosphoglycerol (n-C18:1) transporter via facilitated diffusion (periplasm) (2AGPG181tipp)
   2-Acyl-sn-glycero-3-phosphoglycerol (n-C18:1) [periplasm] -> 2-Acyl-sn-glycero-3-phosphoglycerol (n-C18:1) [cytosol]

21. 2DHGLCNkt tpp (2DHGLCNkt_tpp)
   H+ [periplasm] + 2-Dehydro-D-gluconate [periplasm] -> H+ [cytosol] + 2-Dehydro-D-gluconate [cytosol]

22. H+/Isovalerate symport (periplasm) (3MBt2pp)
   H+ [periplasm] + 3-Methylbutanoic acid [periplasm] -> H+ [cytosol] + 3-Methylbutanoic acid [cytosol]
   Genes: SEED_fig_6666666_289160_peg_2375

23. Na+/Isovalerate symport (periplasm) (3MBt4pp)
   Sodium [periplasm] + 3-Methylbutanoic acid [periplasm] -> Sodium [cytosol] + 3-Methylbutanoic acid [cytosol]
   Genes: SEED_fig_6666666_289160_peg_2375

24. 4-hydroxybenzoaldehyde transport in via proton symport  (periplasm) (4HBALDt2pp)
   H+ [periplasm] + 4-Hydroxybenzaldehyde [periplasm] -> H+ [cytosol] + 4-Hydroxybenzaldehyde [cytosol]

25. 4 hydroxyphenylacetate transport in via proton symport periplasm (4HOXPACt2pp)
   H+ [periplasm] + 4-Hydroxyphenylacetate [periplasm] -> H+ [cytosol] + 4-Hydroxyphenylacetate [cytosol]
   Genes: SEED_fig_6666666_289160_peg_2331

26. Acetoacetate transport via proton symport  (periplasm) (ACACt2pp)
   Acetoacetate [periplasm] + H+ [periplasm] <-> Acetoacetate [cytosol] + H+ [cytosol]
   Genes: SEED_fig_6666666_289160_peg_3162

27. N-Acetyl-D-glucosamine transport via PEP:Pyr PTS  (periplasm) (ACGAptspp)
   Phosphoenolpyruvate [cytosol] + N-Acetyl-D-glucosamine [periplasm] -> N-Acetyl-D-glucosamine 6-phosphate [cytosol] + Pyruvate [cytosol]
   Genes: SEED_fig_6666666_289160_peg_1167

28. Pyruvate reversible transport via proton symport (periplasm) (PYRt2rpp)
   H+ [periplasm] + Pyruvate [periplasm] <-> H+ [cytosol] + Pyruvate [cytosol]
   Genes: SEED_fig_6666666_289160_peg_2375

29. Acetate reversible transport via proton symport (periplasm) (ACt2rpp)
   Acetate [periplasm] + H+ [periplasm] <-> Acetate [cytosol] + H+ [cytosol]
   Genes: SEED_fig_6666666_289160_peg_2375

30. Na+/Acetate symport (periplasm) (ACt4pp)
   Acetate [periplasm] + Sodium [periplasm] <-> Acetate [cytosol] + Sodium [cytosol]
   Genes: SEED_fig_6666666_289160_peg_2375

31. Adenosine transport in via proton symport (periplasm) (ADNt2pp)
   Adenosine [periplasm] + H+ [periplasm] <-> Adenosine [cytosol] + H+ [cytosol]

32. L-alanine transport via ABC system (periplasm) (ALAabcpp)
   ATP [cytosol] + H2O [cytosol] + L-Alanine [periplasm] -> ADP [cytosol] + L-Alanine [cytosol] + H+ [cytosol] + Phosphate [cytosol]
   Genes: (SEED_fig_6666666_289160_peg_1467 and SEED_fig_6666666_289160_peg_1468) or (SEED_fig_6666666_289160_peg_1468 and SEED_fig_6666666_289160_peg_1662) or (SEED_fig_6666666_289160_peg_1467 and SEED_fig_6666666_289160_peg_1468 and SEED_fig_6666666_289160_peg_1470) or (SEED_fig_6666666_289160_peg_1468 and SEED_fig_6666666_289160_peg_1470 and SEED_fig_6666666_289160_peg_1662) or (SEED_fig_6666666_289160_peg_1660 and SEED_fig_6666666_289160_peg_1661 and SEED_fig_6666666_289160_peg_1662 and SEED_fig_6666666_289160_peg_1663 and SEED_fig_6666666_289160_peg_1664)

33. D-alanyl-D-alanine (DalaDala) transport via ABC system (periplasm) (ALAALAabcpp)
   ATP [cytosol] + H2O [cytosol] + D-Alanyl-D-alanine [periplasm] -> ADP [cytosol] + D-Alanyl-D-alanine [cytosol] + H+ [cytosol] + Phosphate [cytosol]
   Genes: (SEED_fig_6666666_289160_peg_2261 and SEED_fig_6666666_289160_peg_2262 and SEED_fig_6666666_289160_peg_253 and SEED_fig_6666666_289160_peg_3806) or (SEED_fig_6666666_289160_peg_2262 and SEED_fig_6666666_289160_peg_253 and SEED_fig_6666666_289160_peg_3806 and SEED_fig_6666666_289160_peg_4239) or (SEED_fig_6666666_289160_peg_2315 and SEED_fig_6666666_289160_peg_3803 and SEED_fig_6666666_289160_peg_3806 and SEED_fig_6666666_289160_peg_3843) or (SEED_fig_6666666_289160_peg_2315 and SEED_fig_6666666_289160_peg_3803 and SEED_fig_6666666_289160_peg_3840 and SEED_fig_6666666_289160_peg_3843) or (SEED_fig_6666666_289160_peg_2315 and SEED_fig_6666666_289160_peg_3803 and SEED_fig_6666666_289160_peg_3842 and SEED_fig_6666666_289160_peg_3843) or (SEED_fig_6666666_289160_peg_2315 and SEED_fig_6666666_289160_peg_3806 and SEED_fig_6666666_289160_peg_3842 and SEED_fig_6666666_289160_peg_3843) or (SEED_fig_6666666_289160_peg_2315 and SEED_fig_6666666_289160_peg_3840 and SEED_fig_6666666_289160_peg_3842 and SEED_fig_6666666_289160_peg_3843) or (SEED_fig_6666666_289160_peg_252 and SEED_fig_6666666_289160_peg_253 and SEED_fig_6666666_289160_peg_3806 and SEED_fig_6666666_289160_peg_4239) or (SEED_fig_6666666_289160_peg_2262 and SEED_fig_6666666_289160_peg_253 and SEED_fig_6666666_289160_peg_3806 and SEED_fig_6666666_289160_peg_4238 and SEED_fig_6666666_289160_peg_4239) or (SEED_fig_6666666_289160_peg_2315 and SEED_fig_6666666_289160_peg_3803 and SEED_fig_6666666_289160_peg_3806 and SEED_fig_6666666_289160_peg_3842 and SEED_fig_6666666_289160_peg_3843) or (SEED_fig_6666666_289160_peg_2315 and SEED_fig_6666666_289160_peg_3803 and SEED_fig_6666666_289160_peg_3806 and SEED_fig_6666666_289160_peg_3842 and SEED_fig_6666666_289160_peg_4238) or (SEED_fig_6666666_289160_peg_2315 and SEED_fig_6666666_289160_peg_3803 and SEED_fig_6666666_289160_peg_3840 and SEED_fig_6666666_289160_peg_3842 and SEED_fig_6666666_289160_peg_3843)

34. Allantoin transport in via proton symport (periplasm) (ALLTNt2rpp)
   Allantoin [periplasm] + H+ [periplasm] <-> Allantoin [cytosol] + H+ [cytosol]
   Genes: SEED_fig_6666666_289160_peg_4246

35. L-asparagine transport via ABC system (periplasm) (ASNabcpp)
   ATP [cytosol] + H2O [cytosol] + L-Asparagine [periplasm] -> ADP [cytosol] + L-Asparagine [cytosol] + H+ [cytosol] + Phosphate [cytosol]

36. Arsenite transporter via sodium antiport (periplasm) (ASO3t4pp)
   Arsenite [cytosol] + Sodium [periplasm] -> Sodium [cytosol] + Arsenite [periplasm]
   Genes: SEED_fig_6666666_289160_peg_3370

37. L-aspartate transport via ABC system (periplasm) (ASPabcpp), EC 3.6.3.21
   ATP [cytosol] + H2O [cytosol] + L-Aspartate [periplasm] -> ADP [cytosol] + L-Aspartate [cytosol] + H+ [cytosol] + Phosphate [cytosol]
   Genes: SEED_fig_6666666_289160_peg_1349 or (SEED_fig_6666666_289160_peg_3063 and SEED_fig_6666666_289160_peg_3087 and SEED_fig_6666666_289160_peg_3088 and SEED_fig_6666666_289160_peg_3089)

38. Bicarbonate transport via ABC system (periplasm) (BCT1_syn)
   ATP [cytosol] + H2O [cytosol] + Bicarbonate [periplasm] -> ADP [cytosol] + H+ [cytosol] + Bicarbonate [cytosol] + Phosphate [cytosol]
   Genes: SEED_fig_6666666_289160_peg_598

39. Butanesulfonate transport via ABC system (periplasm) (BUTSO3abcpp)
   ATP [cytosol] + H2O [cytosol] + Butanesulfonate [periplasm] -> ADP [cytosol] + Butanesulfonate [cytosol] + H+ [cytosol] + Phosphate [cytosol]
   Genes: SEED_fig_6666666_289160_peg_1486 or SEED_fig_6666666_289160_peg_2067 or SEED_fig_6666666_289160_peg_597 or SEED_fig_6666666_289160_peg_598 or (SEED_fig_6666666_289160_peg_1486 and SEED_fig_6666666_289160_peg_597)

40. Butyrate transport via proton symport, reversible (periplasm) (BUTt2rpp)
   Butyrate (n-C4:0) [periplasm] + H+ [periplasm] <-> Butyrate (n-C4:0) [cytosol] + H+ [cytosol]
   Genes: SEED_fig_6666666_289160_peg_2375 or SEED_fig_6666666_289160_peg_3162

41. Butyrate transport via sodium symport (periplasm) (BUTt4pp)
   Butyrate (n-C4:0) [periplasm] + Sodium [periplasm] -> Butyrate (n-C4:0) [cytosol] + Sodium [cytosol]
   Genes: SEED_fig_6666666_289160_peg_2375

42. Benzaldehyde transport in via proton symport (periplasm) (BZALt2pp)
   H+ [periplasm] + Benzaldehyde [periplasm] -> H+ [cytosol] + Benzaldehyde [cytosol]

43. Benzoate transport in via proton symport (periplasm) (BZt1pp)
   H+ [periplasm] + Benzoate [periplasm] -> H+ [cytosol] + Benzoate [cytosol]
   Genes: SEED_fig_6666666_289160_peg_3786

44. Calcium transport via ABC system (periplasm) (CA2abcpp), EC 3.6.3.8
   ATP [cytosol] + H2O [cytosol] + Calcium [periplasm] -> ADP [cytosol] + Calcium [cytosol] + H+ [cytosol] + Phosphate [cytosol]

45. Cadmium (Cd+2) transport out via proton antiport (periplasm) (CD2t4pp)
   Cadmium [cytosol] + H+ [periplasm] + Potassium [periplasm] -> H+ [cytosol] + Potassium [cytosol] + Cadmium [periplasm]
   Genes: SEED_fig_6666666_289160_peg_109

46. Cellobiose transport via PEPPyr PTS (CELBpts)
   Phosphoenolpyruvate [cytosol] + Cellobiose [extracellular space] -> Pyruvate [cytosol] + 6pgg c [cytosol]
   Genes: SEED_fig_6666666_289160_peg_1167 and SEED_fig_6666666_289160_peg_3517

47. L-Cysteinylglycine (Cys-Gly) transport via ABC system (periplasm) (CGLYabcpp)
   ATP [cytosol] + H2O [cytosol] + Cys-Gly [periplasm] -> ADP [cytosol] + Cys-Gly [cytosol] + H+ [cytosol] + Phosphate [cytosol]
   Genes: (SEED_fig_6666666_289160_peg_2261 and SEED_fig_6666666_289160_peg_2262 and SEED_fig_6666666_289160_peg_253 and SEED_fig_6666666_289160_peg_3806) or (SEED_fig_6666666_289160_peg_2262 and SEED_fig_6666666_289160_peg_253 and SEED_fig_6666666_289160_peg_3806 and SEED_fig_6666666_289160_peg_4239) or (SEED_fig_6666666_289160_peg_252 and SEED_fig_6666666_289160_peg_253 and SEED_fig_6666666_289160_peg_3806 and SEED_fig_6666666_289160_peg_4239) or (SEED_fig_6666666_289160_peg_2262 and SEED_fig_6666666_289160_peg_253 and SEED_fig_6666666_289160_peg_3806 and SEED_fig_6666666_289160_peg_4238 and SEED_fig_6666666_289160_peg_4239)

48. Choline transport via ABC system (periplasm) (CHLabcpp)
   ATP [cytosol] + H2O [cytosol] + Choline [periplasm] -> ADP [cytosol] + Choline [cytosol] + H+ [cytosol] + Phosphate [cytosol]
   Genes: SEED_fig_6666666_289160_peg_1349

49. Choline transport via proton symport (periplasm) (CHLt2pp)
   Choline [periplasm] + H+ [periplasm] -> Choline [cytosol] + H+ [cytosol]
   Genes: SEED_fig_6666666_289160_peg_4244

50. CO2 transporter via diffusion (periplasm) (CO2tpp)
   CO2 [periplasm] <-> CO2 [cytosol]
   Genes: none (spontaneous)

51. Cobalt transport out via proton antiporter (periplasm) (COBALTt4pp)
   Co2+ [cytosol] + H+ [periplasm] + Potassium [periplasm] -> H+ [cytosol] + Potassium [cytosol] + Co2+ [periplasm]
   Genes: SEED_fig_6666666_289160_peg_109

52. P-cresol transport out via proton antiport (periplasm) (CRESt2ipp)
   P-Cresol [cytosol] + H+ [periplasm] -> H+ [cytosol] + P-Cresol [periplasm]

53. L-carnitine transport via ABC system (periplasm) (CRNabcpp)
   ATP [cytosol] + H2O [cytosol] + L-Carnitine [periplasm] -> ADP [cytosol] + L-Carnitine [cytosol] + H+ [cytosol] + Phosphate [cytosol]
   Genes: SEED_fig_6666666_289160_peg_598

54. L-carnitine outward transport (H+ antiport) (CRNt2rpp)
   L-Carnitine [periplasm] + H+ [periplasm] <-> L-Carnitine [cytosol] + H+ [cytosol]

55. D-carnitine transport via ABC system (periplasm) (CRNDabcpp)
   ATP [cytosol] + H2O [cytosol] + D-Carnitine [periplasm] -> ADP [cytosol] + D-Carnitine [cytosol] + H+ [cytosol] + Phosphate [cytosol]
   Genes: SEED_fig_6666666_289160_peg_598

56. D-carnitine outward transport (H+ antiport) (CRNDt2rpp)
   D-Carnitine [periplasm] + H+ [periplasm] <-> D-Carnitine [cytosol] + H+ [cytosol]

57. Carnitine/butyrobetaine antiporter (periplasm) (CRNt7pp)
   Gamma-butyrobetaine [cytosol] + L-Carnitine [periplasm] -> L-Carnitine [cytosol] + Gamma-butyrobetaine [periplasm]

58. Copper transport via ABC system (periplasm) (CUabcpp), EC 3.6.3.4
   ATP [cytosol] + H2O [cytosol] + Cu2+ [periplasm] -> ADP [cytosol] + Cu2+ [cytosol] + H+ [cytosol] + Phosphate [cytosol]

59. Cytidine transport in via proton symport (periplasm) (CYTDt2pp)
   Cytidine [periplasm] + H+ [periplasm] <-> Cytidine [cytosol] + H+ [cytosol]

60. D-lactate transport via proton symport (periplasm) (D_LACt2pp)
   H+ [periplasm] + D-Lactate [periplasm] <-> H+ [cytosol] + D-Lactate [cytosol]
   Genes: SEED_fig_6666666_289160_peg_3486

61. 1-deoxy-d-xyluose transport (DXYLUDtpp)
   H+ [periplasm] + 1-deoxy-D-xylulose [periplasm] -> 1-deoxy-D-xylulose [cytosol] + H+ [cytosol]

62. Ethanol reversible transport via diffusion (periplasm) (ETOHtrpp)
   Ethanol [periplasm] <-> Ethanol [cytosol]
   Genes: none (spontaneous)

63. Iron(II) transport out via antiport (periplasm) (FE2t4pp)
   Fe2+ [cytosol] + H+ [periplasm] + Potassium [periplasm] -> H+ [cytosol] + Potassium [cytosol] + Fe2+ [periplasm]
   Genes: SEED_fig_6666666_289160_peg_109

64. Enterochelin transport2 via ABC system periplasm (FEENTER2tpp)
   ATP [cytosol] + Enterochelin [cytosol] + H2O [cytosol] -> ADP [cytosol] + H+ [cytosol] + Phosphate [cytosol] + Enterochelin [periplasm]
   Genes: SEED_fig_6666666_289160_peg_3562

65. Fructose transport via PEP:Pyr PTS (f6p generating) (periplasm) (FRUpts2pp)
   Phosphoenolpyruvate [cytosol] + D-Fructose [periplasm] -> D-Fructose 6-phosphate [cytosol] + Pyruvate [cytosol]
   Genes: SEED_fig_6666666_289160_peg_1167

66. D-fructose transport via PEP:Pyr PTS (periplasm) (FRUptspp)
   Phosphoenolpyruvate [cytosol] + D-Fructose [periplasm] -> D-Fructose 1-phosphate [cytosol] + Pyruvate [cytosol]
   Genes: SEED_fig_6666666_289160_peg_1167

67. Sn-glycerol-3-phosphocholine transport via ABC system (periplasm) (G3PCabcpp)
   ATP [cytosol] + H2O [cytosol] + Sn-Glycero-3-phosphocholine [periplasm] -> ADP [cytosol] + Sn-Glycero-3-phosphocholine [cytosol] + H+ [cytosol] + Phosphate [cytosol]
   Genes: SEED_fig_6666666_289160_peg_2154 and SEED_fig_6666666_289160_peg_2155 and SEED_fig_6666666_289160_peg_2156 and SEED_fig_6666666_289160_peg_2157

68. Sn-glycerol-3-phosphoethanolamine transport via ABC system (periplasm) (G3PEabcpp)
   ATP [cytosol] + H2O [cytosol] + Sn-Glycero-3-phosphoethanolamine [periplasm] -> ADP [cytosol] + Sn-Glycero-3-phosphoethanolamine [cytosol] + H+ [cytosol] + Phosphate [cytosol]
   Genes: SEED_fig_6666666_289160_peg_2154 and SEED_fig_6666666_289160_peg_2155 and SEED_fig_6666666_289160_peg_2156 and SEED_fig_6666666_289160_peg_2157

69. Sn-glycerol-3-phosphoglycerol transport via ABC system (periplasm) (G3PGabcpp)
   ATP [cytosol] + H2O [cytosol] + Glycerophosphoglycerol [periplasm] -> ADP [cytosol] + Glycerophosphoglycerol [cytosol] + H+ [cytosol] + Phosphate [cytosol]
   Genes: SEED_fig_6666666_289160_peg_2154 and SEED_fig_6666666_289160_peg_2155 and SEED_fig_6666666_289160_peg_2156 and SEED_fig_6666666_289160_peg_2157

70. Sn-glycerol-3-phosphoethanolamine transport via ABC system (periplasm) (G3PIabcpp)
   ATP [cytosol] + H2O [cytosol] + Sn-Glycero-3-phospho-1-inositol [periplasm] -> ADP [cytosol] + Sn-Glycero-3-phospho-1-inositol [cytosol] + H+ [cytosol] + Phosphate [cytosol]
   Genes: SEED_fig_6666666_289160_peg_2154 and SEED_fig_6666666_289160_peg_2155 and SEED_fig_6666666_289160_peg_2156 and SEED_fig_6666666_289160_peg_2157

71. Sn-glycerol-3-phosphoserine transport via ABC system (periplasm) (G3PSabcpp)
   ATP [cytosol] + H2O [cytosol] + Glycerophosphoserine [periplasm] -> ADP [cytosol] + Glycerophosphoserine [cytosol] + H+ [cytosol] + Phosphate [cytosol]
   Genes: SEED_fig_6666666_289160_peg_2154 and SEED_fig_6666666_289160_peg_2155 and SEED_fig_6666666_289160_peg_2156 and SEED_fig_6666666_289160_peg_2157

72. D-galactose transport via ABC system (periplasm) (GALabcpp), EC 3.6.3.17
   ATP [cytosol] + H2O [cytosol] + D-Galactose [periplasm] -> ADP [cytosol] + D-Galactose [cytosol] + H+ [cytosol] + Phosphate [cytosol]
   Genes: SEED_fig_6666666_289160_peg_2405 or SEED_fig_6666666_289160_peg_2626 or SEED_fig_6666666_289160_peg_860 or SEED_fig_6666666_289160_peg_944

73. D-glucose transport via ABC system (periplasm) (GLCabcpp), EC 3.6.3.17
   ATP [cytosol] + H2O [cytosol] + D-Glucose [periplasm] -> ADP [cytosol] + D-Glucose [cytosol] + H+ [cytosol] + Phosphate [cytosol]
   Genes: SEED_fig_6666666_289160_peg_2405 or SEED_fig_6666666_289160_peg_860 or (SEED_fig_6666666_289160_peg_206 and SEED_fig_6666666_289160_peg_2336 and SEED_fig_6666666_289160_peg_837)

74. D-glucose transport via PEP:Pyr PTS (periplasm) (GLCptspp)
   Phosphoenolpyruvate [cytosol] + D-Glucose [periplasm] -> D-Glucose 6-phosphate [cytosol] + Pyruvate [cytosol]
   Genes: SEED_fig_6666666_289160_peg_1167

75. L-glutamine transport via ABC system (periplasm) (GLNabcpp), EC 3.6.3.21
   ATP [cytosol] + H2O [cytosol] + L-Glutamine [periplasm] -> ADP [cytosol] + L-Glutamine [cytosol] + H+ [cytosol] + Phosphate [cytosol]
   Genes: SEED_fig_6666666_289160_peg_2730 or SEED_fig_6666666_289160_peg_2814 or (SEED_fig_6666666_289160_peg_1262 and SEED_fig_6666666_289160_peg_2729) or (SEED_fig_6666666_289160_peg_1349 and SEED_fig_6666666_289160_peg_2730) or (SEED_fig_6666666_289160_peg_2254 and SEED_fig_6666666_289160_peg_2730) or (SEED_fig_6666666_289160_peg_2730 and SEED_fig_6666666_289160_peg_2814) or (SEED_fig_6666666_289160_peg_1660 and SEED_fig_6666666_289160_peg_1661 and SEED_fig_6666666_289160_peg_1662 and SEED_fig_6666666_289160_peg_1663 and SEED_fig_6666666_289160_peg_1664)

76. L-glutamate transport via ABC system (periplasm) (GLUabcpp), EC 3.6.3.21
   ATP [cytosol] + H2O [cytosol] + L-Glutamate [periplasm] -> ADP [cytosol] + L-Glutamate [cytosol] + H+ [cytosol] + Phosphate [cytosol]
   Genes: SEED_fig_6666666_289160_peg_1349 or (SEED_fig_6666666_289160_peg_3063 and SEED_fig_6666666_289160_peg_3087 and SEED_fig_6666666_289160_peg_3088 and SEED_fig_6666666_289160_peg_3089)

77. L-glutamate transport via proton symport, reversible (periplasm) (GLUt2rpp)
   L-Glutamate [periplasm] + H+ [periplasm] <-> L-Glutamate [cytosol] + H+ [cytosol]
   Genes: SEED_fig_6666666_289160_peg_502 and SEED_fig_6666666_289160_peg_503

78. Glycine betaine transport via ABC system (periplasm) (GLYBabcpp)
   ATP [cytosol] + H2O [cytosol] + Glycine betaine [periplasm] -> ADP [cytosol] + Glycine betaine [cytosol] + H+ [cytosol] + Phosphate [cytosol]
   Genes: SEED_fig_6666666_289160_peg_1349 or SEED_fig_6666666_289160_peg_460 or SEED_fig_6666666_289160_peg_598

79. Sn-Glycerol 2-phosphate transport via ABC system (periplasm) (GLYC2Pabcpp)
   ATP [cytosol] + H2O [cytosol] + Glycerol 2-phosphate [periplasm] -> ADP [cytosol] + Glycerol 2-phosphate [cytosol] + H+ [cytosol] + Phosphate [cytosol]
   Genes: SEED_fig_6666666_289160_peg_2154 and SEED_fig_6666666_289160_peg_2155 and SEED_fig_6666666_289160_peg_2156 and SEED_fig_6666666_289160_peg_2157

80. Sn-Glycerol 3-phosphate transport via ABC system (periplasm) (GLYC3Pabcpp), EC 3.6.3.20
   ATP [cytosol] + H2O [cytosol] + Glycerol 3-phosphate [periplasm] -> ADP [cytosol] + Glycerol 3-phosphate [cytosol] + H+ [cytosol] + Phosphate [cytosol]
   Genes: SEED_fig_6666666_289160_peg_2154 and SEED_fig_6666666_289160_peg_2155 and SEED_fig_6666666_289160_peg_2156 and SEED_fig_6666666_289160_peg_2157

81. Glycolate transport via proton symport, reversible (periplasm) (GLYCLTt2rpp)
   Glycolate [periplasm] + H+ [periplasm] <-> Glycolate [cytosol] + H+ [cytosol]
   Genes: SEED_fig_6666666_289160_peg_3486

82. Glycerol transport via channel (periplasm) (GLYCtpp)
   Glycerol [cytosol] <-> Glycerol [periplasm]
   Genes: none (spontaneous)

83. H2O transport via diffusion (periplasm) (H2Otpp)
   H2O [periplasm] <-> H2O [cytosol]
   Genes: SEED_fig_6666666_289160_peg_1941 (can also be spontaneous)

84. Hydrogen transport diffusion (periplasm) (H2tpp)
   H2 [periplasm] <-> H2 [cytosol]
   Genes: none (spontaneous)

85. Hexanoate transport via proton symport, reversible (periplasm) (HEXt2rpp)
   H+ [periplasm] + Hexanoate (n-C6:0) [periplasm] <-> H+ [cytosol] + Hexanoate (n-C6:0) [cytosol]
   Genes: SEED_fig_6666666_289160_peg_3162

86. L-histidine transport via ABC system (periplasm) (HISabcpp), EC 3.6.3.21
   ATP [cytosol] + H2O [cytosol] + L-Histidine [periplasm] -> ADP [cytosol] + H+ [cytosol] + L-Histidine [cytosol] + Phosphate [cytosol]
   Genes: SEED_fig_6666666_289160_peg_2730 or (SEED_fig_6666666_289160_peg_908 and SEED_fig_6666666_289160_peg_911) or (SEED_fig_6666666_289160_peg_908 and SEED_fig_6666666_289160_peg_909 and SEED_fig_6666666_289160_peg_911) or (SEED_fig_6666666_289160_peg_3063 and SEED_fig_6666666_289160_peg_3087 and SEED_fig_6666666_289160_peg_3088 and SEED_fig_6666666_289160_peg_3089) or (SEED_fig_6666666_289160_peg_1660 and SEED_fig_6666666_289160_peg_1661 and SEED_fig_6666666_289160_peg_1662 and SEED_fig_6666666_289160_peg_1663 and SEED_fig_6666666_289160_peg_1664)

87. L-histidine reversible transport via proton symport (periplasm) (HISt2rpp)
   H+ [periplasm] + L-Histidine [periplasm] <-> H+ [cytosol] + L-Histidine [cytosol]

88. L-isoleucine transport via ABC system (periplasm) (ILEabcpp)
   ATP [cytosol] + H2O [cytosol] + L-Isoleucine [periplasm] -> ADP [cytosol] + H+ [cytosol] + L-Isoleucine [cytosol] + Phosphate [cytosol]
   Genes: (SEED_fig_6666666_289160_peg_1467 and SEED_fig_6666666_289160_peg_1468) or (SEED_fig_6666666_289160_peg_1467 and SEED_fig_6666666_289160_peg_2854) or (SEED_fig_6666666_289160_peg_1468 and SEED_fig_6666666_289160_peg_1662) or (SEED_fig_6666666_289160_peg_4326 and SEED_fig_6666666_289160_peg_4332) or (SEED_fig_6666666_289160_peg_1467 and SEED_fig_6666666_289160_peg_1468 and SEED_fig_6666666_289160_peg_1470) or (SEED_fig_6666666_289160_peg_1467 and SEED_fig_6666666_289160_peg_1470 and SEED_fig_6666666_289160_peg_4330) or (SEED_fig_6666666_289160_peg_1468 and SEED_fig_6666666_289160_peg_1470 and SEED_fig_6666666_289160_peg_1662) or (SEED_fig_6666666_289160_peg_1468 and SEED_fig_6666666_289160_peg_1662 and SEED_fig_6666666_289160_peg_2853 and SEED_fig_6666666_289160_peg_4330) or (SEED_fig_6666666_289160_peg_3063 and SEED_fig_6666666_289160_peg_3087 and SEED_fig_6666666_289160_peg_3088 and SEED_fig_6666666_289160_peg_3089)

89. Indole transport via proton symport, irreversible (periplasm) (INDOLEt2pp)
   H+ [cytosol] + Indole [cytosol] -> H+ [periplasm] + Indole [periplasm]
   Genes: SEED_fig_6666666_289160_peg_2395 or SEED_fig_6666666_289160_peg_518 or SEED_fig_6666666_289160_peg_519 or (SEED_fig_6666666_289160_peg_2395 and SEED_fig_6666666_289160_peg_518)

90. KDO(2)-lipid IV A transport via ABC system (periplasm) (K2L4Aabcpp)
   ATP [cytosol] + H2O [cytosol] + KDO(2)-lipid IV(A) [cytosol] -> ADP [cytosol] + H+ [cytosol] + Phosphate [cytosol] + KDO(2)-lipid IV(A) [periplasm]
   Genes: SEED_fig_6666666_289160_peg_1107 or SEED_fig_6666666_289160_peg_4247

91. Lactose transport via proton aniport (periplasm) (LCTSt3ipp)
   Lactose [cytosol] + H+ [periplasm] -> H+ [cytosol] + Lactose [periplasm]
   Genes: SEED_fig_6666666_289160_peg_1410

92. L-cysteate transport via ABC system (periplasm) (LCYSTabcpp)
   ATP [cytosol] + H2O [cytosol] + L-Cysteate [periplasm] -> ADP [cytosol] + H+ [cytosol] + Phosphate [cytosol] + L-Cysteate [cytosol]
   Genes: SEED_fig_6666666_289160_peg_1486 or SEED_fig_6666666_289160_peg_598

93. L-leucine transport via ABC system (periplasm) (LEUabcpp)
   ATP [cytosol] + H2O [cytosol] + L-Leucine [periplasm] -> ADP [cytosol] + H+ [cytosol] + L-Leucine [cytosol] + Phosphate [cytosol]
   Genes: (SEED_fig_6666666_289160_peg_1467 and SEED_fig_6666666_289160_peg_1468) or (SEED_fig_6666666_289160_peg_1467 and SEED_fig_6666666_289160_peg_2854) or (SEED_fig_6666666_289160_peg_1468 and SEED_fig_6666666_289160_peg_1662) or (SEED_fig_6666666_289160_peg_4326 and SEED_fig_6666666_289160_peg_4332) or (SEED_fig_6666666_289160_peg_1467 and SEED_fig_6666666_289160_peg_1468 and SEED_fig_6666666_289160_peg_1470) or (SEED_fig_6666666_289160_peg_1467 and SEED_fig_6666666_289160_peg_1470 and SEED_fig_6666666_289160_peg_4330) or (SEED_fig_6666666_289160_peg_1468 and SEED_fig_6666666_289160_peg_1470 and SEED_fig_6666666_289160_peg_1662) or (SEED_fig_6666666_289160_peg_1468 and SEED_fig_6666666_289160_peg_1662 and SEED_fig_6666666_289160_peg_2853 and SEED_fig_6666666_289160_peg_4330) or (SEED_fig_6666666_289160_peg_3063 and SEED_fig_6666666_289160_peg_3087 and SEED_fig_6666666_289160_peg_3088 and SEED_fig_6666666_289160_peg_3089) or (SEED_fig_6666666_289160_peg_1660 and SEED_fig_6666666_289160_peg_1661 and SEED_fig_6666666_289160_peg_1662 and SEED_fig_6666666_289160_peg_1663 and SEED_fig_6666666_289160_peg_1664)

94. L-lactate reversible transport via proton symport (periplasm) (L_LACt2rpp)
   H+ [periplasm] + L-Lactate [periplasm] <-> H+ [cytosol] + L-Lactate [cytosol]
   Genes: SEED_fig_6666666_289160_peg_3486

95. Maltose transport via ABC system (periplasm) (MALTabcpp), EC 3.6.3.19
   ATP [cytosol] + H2O [cytosol] + Maltose [periplasm] -> ADP [cytosol] + H+ [cytosol] + Maltose [cytosol] + Phosphate [cytosol]
   Genes: SEED_fig_6666666_289160_peg_2154 or SEED_fig_6666666_289160_peg_2691

96. Maltohexaose transport via ABC system (periplasm) (MALTHXabcpp)
   ATP [cytosol] + H2O [cytosol] + Maltohexaose [periplasm] -> ADP [cytosol] + H+ [cytosol] + Maltohexaose [cytosol] + Phosphate [cytosol]
   Genes: SEED_fig_6666666_289160_peg_2154 or SEED_fig_6666666_289160_peg_2691

97. Maltose transport via PEP:Pyr PTS (periplasm) (MALTptspp)
   Phosphoenolpyruvate [cytosol] + Maltose [periplasm] -> Maltose 6'-phosphate [cytosol] + Pyruvate [cytosol]
   Genes: SEED_fig_6666666_289160_peg_1167

98. Methanol reversible transport via diffusion (periplasm) (MEOHtrpp)
   Methanol [periplasm] <-> Methanol [cytosol]
   Genes: none (spontaneous)

99. L-methionine transport via ABC system (periplasm) (METabcpp)
   ATP [cytosol] + H2O [cytosol] + L-Methionine [periplasm] -> ADP [cytosol] + H+ [cytosol] + L-Methionine [cytosol] + Phosphate [cytosol]
   Genes: (SEED_fig_6666666_289160_peg_3045 and SEED_fig_6666666_289160_peg_3047) or (SEED_fig_6666666_289160_peg_3046 and SEED_fig_6666666_289160_peg_3047) or (SEED_fig_6666666_289160_peg_3045 and SEED_fig_6666666_289160_peg_3046 and SEED_fig_6666666_289160_peg_3047) or (SEED_fig_6666666_289160_peg_3063 and SEED_fig_6666666_289160_peg_3087 and SEED_fig_6666666_289160_peg_3088 and SEED_fig_6666666_289160_peg_3089)